benzoyl-CoA degradation I (aerobic) in an organism or community that the file does not name
Subsystem of GCA_003086385 (mjrimon/Sulfolobus-panGEM), a genome-scale metabolic model of an organism or community that the file does not name. It holds 41 reactions and 2 genes.
The model file names no subsystems; reactions are grouped by the subsystem or pathway that their identifiers have in BiGG, VMH, KEGG or MetaCyc, so a group may be only a fragment of its pathway.

1. (S)-3-Hydroxybutanoyl-CoA:NAD+ oxidoreductase (rxn01451_c0), EC 1.1.1.35
   NAD + (S)-3-Hydroxybutyryl-CoA ⇌ H+ + NADH + Acetoacetyl-CoA  (cytosol)
   Genes: gp_WP_011278437_1

2. 3-Hydroxypropionyl-CoA hydro-lyase (rxn02181_c0), EC 4.2.1.116
   3-Hydroxypropanoyl-CoA ⇌ H2O + Acrylyl-CoA  (cytosol)
   Genes: gp_WP_011278446_1 and gp_WP_011278437_1

3. 3-Hydroxyisopentyl-CoA hydro-lyase (rxn02888_c0), EC 4.2.1.17
   3-Hydroxyisovaleryl-CoA ⇌ H+ + H2O + Dimethylacryloyl-CoA  (cytosol)
   Genes: gp_WP_011278446_1 and gp_WP_011278437_1

4. (S)-3-Hydroxydodecanoyl-CoA hydro-lyase (rxn02911_c0), EC 4.2.1.74
   (S)-3-Hydroxydodecanoyl-CoA ⇌ H2O + (2E)-Dodecenoyl-CoA  (cytosol)
   Genes: gp_WP_011278446_1 and gp_WP_011278437_1

5. (2S,3S)-3-Hydroxy-2-methylbutanoyl-CoA hydro-liase (rxn02934_c0), EC 4.2.1.17
   2-methyl-3-hydroxy-butyryl-CoA ⇌ H2O + Tiglyl-CoA  (cytosol)
   Genes: gp_WP_011278446_1 and gp_WP_011278437_1

6. Enoyl-CoA-hydratase-1 (rxn13450_c0), EC 4.2.1.17
   H+ + H2O + Tiglyl-CoA ⇌ 3-Hydroxy-2-methyl-butyryl-CoA  (cytosol)
   Genes: gp_WP_011278446_1 and gp_WP_011278437_1

7. (S)-3-Hydroxyisobutyryl-CoA hydro-lyase (rxn02949_c0), EC 4.2.1.17
   H2O + Methacrylyl-CoA ⇌ (S)-3-Hydroxyisobutyryl-CoA  (cytosol)
   Genes: gp_WP_011278446_1 and gp_WP_011278437_1

8. (S)-3-Hydroxyhexadecanoyl-CoA:NAD+ oxidoreductase (rxn03239_c0), EC 1.1.1.35
   NAD + (S)-3-Hydroxyhexadecanoyl-CoA ⇌ H+ + NADH + 3-Oxopalmitoyl-CoA  (cytosol)
   Genes: gp_WP_011278437_1

9. (S)-3-Hydroxyhexadecanoyl-CoA hydro-lyase (rxn03240_c0), EC 4.2.1.74
   (S)-3-Hydroxyhexadecanoyl-CoA ⇌ H2O + (2E)-Hexadecenoyl-CoA  (cytosol)
   Genes: gp_WP_011278446_1 and gp_WP_011278437_1

10. (S)-3-Hydroxydodecanoyl-CoA:NAD+ oxidoreductase (rxn03242_c0), EC 1.1.1.35
   NAD + (S)-3-Hydroxydodecanoyl-CoA ⇌ H+ + NADH + 3-Oxododecanoyl-CoA  (cytosol)
   Genes: gp_WP_011278437_1

11. (S)-Hydroxydecanoyl-CoA:NAD+ oxidoreductase (rxn03244_c0), EC 1.1.1.35
   NAD + (S)-Hydroxydecanoyl-CoA ⇌ H+ + NADH + 3-Oxodecanoyl-CoA  (cytosol)
   Genes: gp_WP_011278437_1

12. (S)-Hydroxydecanoyl-CoA hydro-lyase (rxn03245_c0), EC 4.2.1.74
   (S)-Hydroxydecanoyl-CoA ⇌ H2O + (2E)-Decenoyl-CoA  (cytosol)
   Genes: gp_WP_011278446_1 and gp_WP_011278437_1

13. (S)-Hydroxyoctanoyl-CoA:NAD+ oxidoreductase (rxn03246_c0), EC 1.1.1.35
   NAD + (S)-Hydroxyoctanoyl-CoA ⇌ H+ + NADH + 3-Oxooctanoyl-CoA  (cytosol)
   Genes: gp_WP_011278437_1

14. (S)-Hydroxyoctanoyl-CoA hydro-lyase (rxn03247_c0), EC 4.2.1.74
   (S)-Hydroxyoctanoyl-CoA ⇌ H2O + (2E)-Octenoyl-CoA  (cytosol)
   Genes: gp_WP_011278446_1 and gp_WP_011278437_1

15. (S)-Hydroxyhexanoyl-CoA:NAD+ oxidoreductase (rxn03249_c0), EC 1.1.1.35
   NAD + (S)-Hydroxyhexanoyl-CoA ⇌ H+ + NADH + 3-Oxohexanoyl-CoA  (cytosol)
   Genes: gp_WP_011278437_1

16. (S)-Hydroxyhexanoyl-CoA hydro-lyase (rxn03250_c0), EC 4.2.1.74
   (S)-Hydroxyhexanoyl-CoA ⇌ H2O + (2E)-Hexenoyl-CoA  (cytosol)
   Genes: gp_WP_011278446_1 and gp_WP_011278437_1

17. 3alpha,7alpha,24-trihydroxy-5beta-cholestanoyl-CoA:NAD+ oxidoreductase (rxn03287_c0), EC 1.1.1.35
   NAD + 3alpha,7alpha,24-Trihydroxy-5beta-cholestanoyl-CoA ⇌ H+ + NADH + 3alpha,7alpha-Dihydroxy-5beta-24-oxocholestanoyl-CoA  (cytosol)
   Genes: gp_WP_011278437_1

18. 3alpha,7alpha,12alpha,24-tetrahydroxy-5beta-cholestanoyl-CoA:NAD+ oxidoreductase (rxn03289_c0), EC 1.1.1.35
   NAD + 3alpha,7alpha,12alpha,24-Tetrahydroxy-5beta-cholestanoyl-CoA ⇌ H+ + NADH + 3alpha,7alpha,12alpha-Trihydroxy-5beta-24-oxocholestanoyl-CoA  (cytosol)
   Genes: gp_WP_011278437_1

19. 3alpha,7alpha,12alpha,24-tetrahydroxy-5beta-cholestanoyl-CoA:NAD+ oxidoreductase (rxn15495_c0), EC 1.1.1.35
   NAD + (24R,25R)-3alpha,7alpha,12alpha,24-Tetrahydroxy-5beta-cholestan-26- oyl-CoA ⇌ H+ + NADH + 3alpha,7alpha,12alpha-Trihydroxy-5beta-24-oxocholestanoyl-CoA  (cytosol)
   Genes: gp_WP_011278437_1

20. (3S)-3-Hydroxyacyl-CoA:NAD+ oxidoreductase (rxn03860_c0), EC 1.1.1.35
   NAD + (Hydroxymethylphenyl)succinyl-CoA ⇌ H+ + NADH + Benzoylsuccinyl-CoA  (cytosol)
   Genes: gp_WP_011278437_1

21. cis-2-Methyl-5-isopropylhexa-2,5-dienoyl-CoA hydro-lyase (rxn04274_c0), EC 4.2.1.17
   H2O + cis-2-Methyl-5-isopropylhexa-2,5-dienoyl-CoA ⇌ 3-Hydroxy-2,6-dimethyl-5-methylene-heptanoyl-CoA  (cytosol)
   Genes: gp_WP_011278446_1 and gp_WP_011278437_1

22. trans-2-Methyl-5-isopropylhexa-2,5-dienoyl-CoA hydro-lyase (rxn04275_c0), EC 4.2.1.17
   H2O + trans-2-Methyl-5-isopropylhexa-2,5-dienoyl-CoA ⇌ 3-Hydroxy-2,6-dimethyl-5-methylene-heptanoyl-CoA  (cytosol)
   Genes: gp_WP_011278446_1 and gp_WP_011278437_1

23. (S)-3-hydroxyacyl-CoA:NAD+ oxidoreductase (rxn04750_c0), EC 1.1.1.35
   H+ + NADH + 3-Oxoadipyl-CoA → NAD + (3S)-3-Hydroxyadipyl-CoA  (cytosol)
   Genes: gp_WP_011278437_1

24. (3S)-3-hydroxyacyl-CoA hydro-lyase (rxn04751_c0), EC 4.2.1.17
   H2O + 5-Carboxy-2-pentenoyl-CoA ⇌ H+ + (3S)-3-Hydroxyadipyl-CoA  (cytosol)
   Genes: gp_WP_011278446_1 and gp_WP_011278437_1

25. (3S)-3-Hydroxyacyl-CoA:NAD+ oxidoreductase (rxn06037_c0), EC 1.1.1.35
   NAD + (S)-3-Hydroxyacyl-CoA ⇌ H+ + NADH + 3-Oxoacyl-CoA  (cytosol)
   Genes: gp_WP_011278437_1

26. (3S)-3-Hydroxyacyl-CoA hydro-lyase (rxn06216_c0), EC 4.2.1.74
   (S)-3-Hydroxyacyl-CoA ⇌ H2O + trans-2-Enoyl-CoA  (cytosol)
   Genes: gp_WP_011278446_1 and gp_WP_011278437_1

27. (3R)-3-Hydroxyacyl-CoA hydro-lyase (rxn06347_c0), EC 4.2.1.17
   (R)-3-Hydroxyacyl-CoA ⇌ H2O + cis-2,3-Dehydroacyl-CoA  (cytosol)
   Genes: gp_WP_011278446_1 and gp_WP_011278437_1

28. (S)-3-Hydroxytetradecanoyl-CoA:NAD+ oxidoreductase (rxn06777_c0), EC 1.1.1.35
   H+ + NADH + 3-Oxotetradecanoyl-CoA → NAD + (S)-3-Hydroxytetradecanoyl-CoA  (cytosol)
   Genes: gp_WP_011278437_1

29. (S)-3-Hydroxytetradecanoyl-CoA hydro-lyase (rxn03241_c0), EC 4.2.1.74
   (S)-3-Hydroxytetradecanoyl-CoA ⇌ H2O + (2E)-Tetradecenoyl-CoA  (cytosol)
   Genes: gp_WP_011278446_1 and gp_WP_011278437_1

30. rxn07679 (rxn07679_c0), EC 4.2.1.74
   3-Hydroxy-OPC8-CoA ⇌ H2O + trans-2-Enoyl-OPC8-CoA  (cytosol)
   Genes: gp_WP_011278446_1 and gp_WP_011278437_1

31. rxn07680 (rxn07680_c0), EC 1.1.1.35
   NAD + 3-Hydroxy-OPC8-CoA ⇌ H+ + NADH + 3-Oxo-OPC8-CoA  (cytosol)
   Genes: gp_WP_011278437_1

32. rxn07683 (rxn07683_c0), EC 4.2.1.74
   3-Hydroxy-OPC6-CoA ⇌ H2O + trans-2-Enoyl-OPC6-CoA  (cytosol)
   Genes: gp_WP_011278446_1 and gp_WP_011278437_1

33. rxn07684 (rxn07684_c0), EC 1.1.1.35
   NAD + 3-Hydroxy-OPC6-CoA ⇌ H+ + NADH + 3-Oxo-OPC6-CoA  (cytosol)
   Genes: gp_WP_011278437_1

34. rxn07687 (rxn07687_c0), EC 4.2.1.74
   3-Hydroxy-OPC4-CoA ⇌ H2O + trans-2-Enoyl-OPC4-CoA  (cytosol)
   Genes: gp_WP_011278446_1 and gp_WP_011278437_1

35. rxn07688 (rxn07688_c0), EC 1.1.1.35
   NAD + 3-Hydroxy-OPC4-CoA ⇌ H+ + NADH + 3-Oxo-OPC4-CoA  (cytosol)
   Genes: gp_WP_011278437_1

36. 3-hydroxy-5-methylhex-4-enoyl-CoA hydro-lyase (rxn07882_c0), EC 4.2.1.17
   H2O + (2E)-5-Methylhexa-2,4-dienoyl-CoA ⇌ 3-Hydroxy-5-methylhex-4-enoyl-CoA  (cytosol)
   Genes: gp_WP_011278446_1 and gp_WP_011278437_1

37. 3-hydroxy-5-methylhex-4-enoyl-CoA:NAD+ oxidoreductase (rxn07883_c0), EC 1.1.1.35
   NAD + 3-Hydroxy-5-methylhex-4-enoyl-CoA ⇌ H+ + NADH + 5-Methyl-3-oxo-4-hexenoyl-CoA  (cytosol)
   Genes: gp_WP_011278437_1

38. 3-hydroxyacyl-CoA dehydratase (3-hydroxyoctadecanoyl-CoA) (rxn08413_c0), EC 4.2.1.17
   (S)-3-Hydroxyoctadecanoyl-CoA ⇌ H2O + (2E)-Octadecenoyl-CoA  (cytosol)
   Genes: gp_WP_011278446_1 and gp_WP_011278437_1

39. 3-hydroxyacyl-CoA dehydrogenase (3-oxooctadecanoyl-CoA) (rxn08700_c0), EC 1.1.1.35
   NAD + (S)-3-Hydroxyoctadecanoyl-CoA → H+ + NADH + 3-Oxostearoyl-CoA  (cytosol)
   Genes: gp_WP_011278437_1

40. Enoyl-CoA hydratase (rxn11152_c0), EC 4.2.1.17
   H+ + H2O + Methacrylyl-CoA ⇌ 3-Hydroxyisobutyryl-CoA  (cytosol)
   Genes: gp_WP_011278446_1 and gp_WP_011278437_1

41. 3-Hydroxy-2-methylpropanoate:NAD+ oxidoreductase (rxn15510_c0), EC 1.1.1.35
   NAD + (2R)-3-hydroxy-2-methylpropanoate ⇌ H+ + NADH + (2S)-2-methyl-3-oxopropanoate  (cytosol)
   Genes: gp_WP_011278437_1

Genes: gp_WP_011278437_1, gp_WP_011278446_1